Naphthalene degradation in Bacillus anthracis str. 'Ames Ancestor'
Subsystem of Path2Models BMID000000141590, a genome-scale metabolic model of Bacillus anthracis str. 'Ames Ancestor'. It holds 3 reactions and 8 genes.
The model assigns no subsystems; reactions are grouped by the KEGG pathway of their KEGG reaction, so a group may be only a fragment of its pathway. Arrows are two-way because the pipeline did not curate directions.

1. R07881, EC 2.8.3.-
   H2O + 2-Naphthoyl-CoA <=> 2 H(+) + CoA + 2-naphthoate  (intracellular)
   Genes: GBAA_RS09330 or GBAA_RS11405

2. 1-hydroxymethylnaphthalene:NAD+ oxidoreductase, EC 1.1.1.1
   H(+) + NADH(2-) + 1-naphthaldehyde <=> (1-naphthyl)methanol + NAD(+)  (intracellular)
   Genes: eutG or adhP or GBAA_RS12795 or GBAA_RS15345 or GBAA_RS17350 or adhE

3. (2-naphthyl)methanol:NAD+ oxidoreductase, EC 1.1.1.1, 1.1.1.90
   H(+) + NADH(2-) + 2-naphthaldehyde <=> (2-naphthyl)methanol + NAD(+)  (intracellular)
   Genes: eutG or adhP or GBAA_RS12795 or GBAA_RS15345 or GBAA_RS17350 or adhE